One subsystem of Model Exported from COBRA Toolbox (HerbertYao/algal-pcFBA), a genome-scale metabolic model of an organism or community that the file does not name: 8 reactions and 10 genes.

1. ATP:dAMP phosphotransferase, chloroplast, EC 2.7.4.3
   Adenosine 5'-triphosphate + dAMP => Adenosine 5'-diphosphate + 2'-Deoxyadenosine 5'-diphosphate  (chloroplast)
   Genes: CHLREDRAFT_182007 or CHLREDRAFT_128801 or CHLREDRAFT_133184

2. amidophosphoribosyltransferase, EC 2.4.2.14
   L-Glutamine + H2O + 5-Phospho-alpha-D-ribose 1-diphosphate => L-Glutamate + Diphosphate + 5-Phosphoribosylamine  (chloroplast)
   Genes: CHLREDRAFT_122298

3. phosphoribosylamine---glycine ligase, EC 6.3.4.13
   Adenosine 5'-triphosphate + Glycine + 5-Phosphoribosylamine => H+ + Adenosine 5'-diphosphate + Orthophosphate + 5'-Phosphoribosylglycinamide  (chloroplast)
   Genes: CHLREDRAFT_175039

4. phosphoribosylglycinamide formyltransferase, EC 2.1.2.2
   5'-Phosphoribosylglycinamide + 10-Formyltetrahydrofolate <=> H+ + Tetrahydrofolate + 5'-Phosphoribosyl-N-formylglycinamide  (chloroplast)
   Genes: CHLREDRAFT_175039

5. phosphoribosylformylglycinamidine synthase, EC 6.3.5.3
   L-Glutamine + Adenosine 5'-triphosphate + H2O + 5'-Phosphoribosyl-N-formylglycinamide => L-Glutamate + H+ + Adenosine 5'-diphosphate + Orthophosphate + 2-(Formamido)-N1-(5'-phosphoribosyl)acetamidine  (chloroplast)
   Genes: CHLREDRAFT_131059

6. phosphoribosylformylglycinamidine cyclo-ligase, EC 6.3.3.1
   Adenosine 5'-triphosphate + 2-(Formamido)-N1-(5'-phosphoribosyl)acetamidine => H+ + Adenosine 5'-diphosphate + Orthophosphate + Aminoimidazole ribotide  (chloroplast)
   Genes: CHLREDRAFT_49329 or CHLREDRAFT_175039 or CHLREDRAFT_54374

7. adenylyl-sulfate kinase, EC 2.7.1.25
   Adenosine 5'-triphosphate + Adenosine 5'-phosphosulfate => H+ + Adenosine 5'-diphosphate + 3'-Phosphoadenosine 5'-phosphosulfate  (chloroplast)
   Genes: CHLREDRAFT_184419

8. adenylosuccinate synthase, EC 6.3.4.4
   L-Aspartate + Guanosine 5-triphosphate + Inosinic acid => 2 H+ + Orthophosphate + Guanosine 5'-diphosphate + N6-(1,2-Dicarboxyethyl)AMP  (chloroplast)
   Genes: CHLREDRAFT_196727

Genes: CHLREDRAFT_182007, CHLREDRAFT_128801, CHLREDRAFT_133184, CHLREDRAFT_175039, CHLREDRAFT_49329, CHLREDRAFT_54374, CHLREDRAFT_122298, CHLREDRAFT_131059, CHLREDRAFT_184419, CHLREDRAFT_196727

Subsystem: Nucleotide metabolism: Purine metabolism